A KEGG organism pathway
Organism: Thalassococcus sp. S3 (Prokaryotes > Bacteria > Alphaproteobacteria > Thalassococcus) (part 2 of 3)
The steps and any description are KEGG's general ones. This genome's genes are matched to them by orthology.

[Reaction sequence 18 (genes listed for only part of it)]
7) 2-Methoxy-6-all-trans-polyprenyl-1,4-benzoquinol <=> 5-Methoxy-2-methyl-3-(all-trans-polyprenyl)benzene-1,4-diol. S-Adenosyl-L-methionine + 2-Methoxy-6-all-trans-polyprenyl-1,4-benzoquinol <=> S-Adenosyl-L-homocysteine + 5-Methoxy-2-methyl-3-(all-trans-polyprenyl)benzene-1,4-diol (R09737, EC 2.1.1.201). Catalysed by demethylmenaquinone methyltransferase / 2-methoxy-6-polyprenyl-1,4-benzoquinol methylase: CFI11_00990.
8) 5-Methoxy-2-methyl-3-(all-trans-polyprenyl)benzene-1,4-diol <=> 3-Demethylubiquinol. Reaction R12067. No gene is listed for this step.
9) 3-Demethylubiquinol <=> Ubiquinol. S-Adenosyl-L-methionine + 3-Demethylubiquinol <=> S-Adenosyl-L-homocysteine + Ubiquinol (R12657, EC 2.1.1.64). Catalysed by 2-polyprenyl-6-hydroxyphenyl methylase / 3-demethylubiquinone-9 3-methyltransferase: CFI11_23260.

[Reaction sequence 19 (genes listed for only part of it)]
1) L-Aspartate <=> 4-Phospho-L-aspartate. Reaction R00480 (CFI11_01515, CFI11_17085), as in step 1 of reaction sequence 15.
2) 4-Phospho-L-aspartate <=> L-Aspartate 4-semialdehyde. Reaction R02291 (CFI11_01580), as in step 2 of reaction sequence 15.
3) L-Aspartate 4-semialdehyde <=> L-Homoserine. L-Homoserine + NAD+ <=> L-Aspartate 4-semialdehyde + NADH + H+ (R01773, EC 1.1.1.3). Catalysed by homoserine dehydrogenase: CFI11_08215. Alternatively: L-Homoserine + NADP+ <=> L-Aspartate 4-semialdehyde + NADPH + H+ (R01775, EC 1.1.1.3). Catalysed by homoserine dehydrogenase: CFI11_08215.
4) L-Homoserine <=> O-Phospho-L-homoserine. Reaction R01771. No gene is listed for this step.
5) O-Phospho-L-homoserine <=> L-Threonine. O-Phospho-L-homoserine + H2O <=> L-Threonine + Orthophosphate (R01466, EC 4.2.3.1). Catalysed by threonine synthase: CFI11_17160.

[Reaction sequence 20 (genes listed for only part of it)]
1) Ammonia <=> L-Glutamine. ATP + L-Glutamate + Ammonia <=> ADP + Orthophosphate + L-Glutamine (R00253, EC 6.3.1.2). Catalysed by glutamine synthetase: CFI11_05155, glnA (CFI11_15950), CFI11_16340, CFI11_16350, CFI11_17530.
2) L-Glutamine <=> Carbamoyl phosphate. 2 ATP + L-Glutamine + HCO3- + H2O <=> 2 ADP + Orthophosphate + L-Glutamate + Carbamoyl phosphate (R00575, EC 6.3.5.5). Catalysed by carbamoyl-phosphate synthase large subunit: CFI11_06880; carbamoyl-phosphate synthase small subunit: CFI11_14220.
3) Carbamoyl phosphate <=> L-Citrulline. Carbamoyl phosphate + L-Ornithine <=> Orthophosphate + L-Citrulline (R01398, EC 2.1.3.3). Catalysed by ornithine carbamoyltransferase: argF (CFI11_07180).
4) L-Citrulline <=> N-(L-Arginino)succinate. ATP + L-Citrulline + L-Aspartate <=> AMP + Diphosphate + N-(L-Arginino)succinate (R01954, EC 6.3.4.5). Catalysed by argininosuccinate synthase: CFI11_23380.
5) N-(L-Arginino)succinate <=> L-Arginine. N-(L-Arginino)succinate <=> Fumarate + L-Arginine (R01086, EC 4.3.2.1). Catalysed by argininosuccinate lyase: argH (CFI11_04225).
6) L-Arginine <=> CO2 + Ammonia. Reaction R13308. No gene is listed for this step.

[Reaction sequence 21 (genes listed for only part of it)]
1) L-Valine <=> 3-Methyl-2-oxobutanoic acid. Reaction R01214 (CFI11_00725, ilvE, CFI11_16365, CFI11_20645, CFI11_23395), as in step 5 of reaction sequence 1.
2) 3-Methyl-2-oxobutanoic acid <=> 2-Dehydropantoate. 5,10-Methylenetetrahydrofolate + 3-Methyl-2-oxobutanoic acid + H2O <=> Tetrahydrofolate + 2-Dehydropantoate (R01226, EC 2.1.2.11). Catalysed by 3-methyl-2-oxobutanoate hydroxymethyltransferase: panB (CFI11_07095).
3) 2-Dehydropantoate <=> (R)-Pantoate. (R)-Pantoate + NADP+ <=> 2-Dehydropantoate + NADPH + H+ (R02472, EC 1.1.1.169). Catalysed by 2-dehydropantoate 2-reductase: CFI11_07185, CFI11_19880.
4) New starting compound: L-Aspartate <=> beta-Alanine. Reaction R00489. No gene is listed for this step.
5) (R)-Pantoate + beta-Alanine <=> Pantothenate. ATP + (R)-Pantoate + beta-Alanine <=> AMP + Diphosphate + Pantothenate (R02473, EC 6.3.2.1). Catalysed by pantoate--beta-alanine ligase: CFI11_07090.

[Reaction sequence 22]
1) Chorismate <=> Prephenate (R01715, EC 5.4.99.5). Catalysed by chorismate mutase: CFI11_01690.
2) Prephenate <=> Phenylpyruvate. Prephenate <=> Phenylpyruvate + H2O + CO2 (R01373, EC 4.2.1.51). Catalysed by prephenate dehydratase: CFI11_20070.
3) Phenylpyruvate <=> L-Phenylalanine. L-Phenylalanine + 2-Oxoglutarate <=> Phenylpyruvate + L-Glutamate (R00694, EC 2.6.1.1, 2.6.1.9). Catalysed by aspartate aminotransferase: CFI11_16530; aspartate aminotransferase: CFI11_18265; histidinol-phosphate aminotransferase: CFI11_06545, CFI11_07850.

[Reaction sequence 23 (genes listed for only part of it)]
1) L-Lysine <=> N6-Hydroxy-L-lysine. L-Lysine + Oxygen + NADPH + H+ <=> N6-Hydroxy-L-lysine + NADP+ + H2O (R00448, EC 1.14.13.59). Catalysed by lysine N6-hydroxylase: CFI11_19950.
2) N6-Hydroxy-L-lysine <=> N6-Acetyl-N6-hydroxy-L-lysine. Acetyl-CoA + N6-Hydroxy-L-lysine <=> CoA + N6-Acetyl-N6-hydroxy-L-lysine (R03168, EC 2.3.1.102). Catalysed by acetyl CoA:N6-hydroxylysine acetyl transferase: CFI11_19965.
3) N6-Acetyl-N6-hydroxy-L-lysine + Citrate <=> N2-Citryl-N6-acetyl-N6-hydroxy-L-lysine. Reaction R10090. No gene is listed for this step.
4) N2-Citryl-N6-acetyl-N6-hydroxy-L-lysine <=> Aerobactin. N2-Citryl-N6-acetyl-N6-hydroxy-L-lysine + N6-Acetyl-N6-hydroxy-L-lysine + ATP <=> Aerobactin + AMP + Diphosphate (R10091, EC 6.3.2.39). Catalysed by aerobactin synthase: CFI11_19970.

[Further reactions]
- Delta7-Avenasterol <=> 5-Dehydroavenasterol. Delta7-Avenasterol + 2 Ferrocytochrome b5 + Oxygen + 2 H+ <=> 5-Dehydroavenasterol + 2 Ferricytochrome b5 + 2 H2O (R07486, EC 1.14.19.20). Catalysed by Delta7-sterol 5-desaturase: CFI11_22800.
- Episterol <=> 5-Dehydroepisterol. Episterol + 2 Ferrocytochrome b5 + Oxygen + 2 H+ <=> 5-Dehydroepisterol + 2 Ferricytochrome b5 + 2 H2O (R07491, EC 1.14.19.20). Catalysed by Delta7-sterol 5-desaturase: CFI11_22800.
- 3-Oxo-OPC8-CoA <=> OPC6-CoA. OPC6-CoA + Acetyl-CoA <=> CoA + 3-Oxo-OPC8-CoA (R07891, EC 2.3.1.16). Catalysed by acetyl-CoA acyltransferase: CFI11_12005.
- 3-Oxo-OPC6-CoA <=> OPC4-CoA. OPC4-CoA + Acetyl-CoA <=> CoA + 3-Oxo-OPC6-CoA (R07895, EC 2.3.1.16). Catalysed by acetyl-CoA acyltransferase: CFI11_12005.
- 3-Oxo-OPC4-CoA <=> (+)-7-Isojasmonic acid CoA. (+)-7-Isojasmonic acid CoA + Acetyl-CoA <=> CoA + 3-Oxo-OPC4-CoA (R07899, EC 2.3.1.16). Catalysed by acetyl-CoA acyltransferase: CFI11_12005.
- Acetyl-CoA <=> Acetoacetyl-CoA. 2 Acetyl-CoA <=> CoA + Acetoacetyl-CoA (R00238, EC 2.3.1.16, 2.3.1.9). Catalysed by acetyl-CoA C-acetyltransferase: CFI11_00980, CFI11_04185, CFI11_07450, CFI11_12005, CFI11_21530.
- 5-Methylphenazine-1-carboxylate <=> Pyocyanine. 5-Methylphenazine-1-carboxylate + NADH + Oxygen <=> Pyocyanine + NAD+ + CO2 + H2O (R11346, EC 1.14.13.218). Catalysed by 5-methylphenazine-1-carboxylate 1-monooxygenase: CFI11_23685.
- 2-Phosphoglycolate <=> Glycolate. 2-Phosphoglycolate + H2O <=> Glycolate + Orthophosphate (R01334, EC 3.1.3.18). Catalysed by phosphoglycolate phosphatase: CFI11_02755, CFI11_08040, CFI11_08835.
- Glycolate + Oxygen <=> Glyoxylate + Hydrogen peroxide (R00475, EC 1.1.3.15). Catalysed by glycolate dehydrogenase FAD-linked subunit: CFI11_18390; glycolate dehydrogenase FAD-binding subunit: CFI11_18385; glycolate dehydrogenase iron-sulfur subunit: CFI11_18375.
- Glyoxylate + L-Glutamate <=> 2-Oxoglutarate + Glycine. Glycine + 2-Oxoglutarate <=> Glyoxylate + L-Glutamate (R00372, EC 2.6.1.44). Catalysed by alanine-glyoxylate transaminase / serine-glyoxylate transaminase / serine-pyruvate transaminase: CFI11_07840, CFI11_20825.
- Glycine <=> L-Serine. 5,10-Methylenetetrahydrofolate + Glycine + H2O <=> Tetrahydrofolate + L-Serine (R00945, EC 2.1.2.1). Catalysed by glycine hydroxymethyltransferase: glyA (CFI11_07355).
- L-Serine + Glyoxylate <=> Hydroxypyruvate + Glycine (R00588, EC 2.6.1.45). Catalysed by alanine-glyoxylate transaminase / serine-glyoxylate transaminase / serine-pyruvate transaminase: CFI11_07840, CFI11_20825.
- Hydroxypyruvate <=> D-Glycerate. D-Glycerate + NAD+ <=> Hydroxypyruvate + NADH + H+ (R01388, EC 1.1.1.26, 1.1.1.81). Catalysed by glyoxylate reductase: CFI11_17890; glyoxylate/hydroxypyruvate reductase: CFI11_03360.
- Hydroxypyruvate <=> D-Glycerate. D-Glycerate + NADP+ <=> Hydroxypyruvate + NADPH + H+ (R01392, EC 1.1.1.79, 1.1.1.81). Catalysed by glyoxylate/hydroxypyruvate reductase: CFI11_03360.
- Glycine <=> Ammonia. Glycine + Tetrahydrofolate + NAD+ <=> 5,10-Methylenetetrahydrofolate + Ammonia + CO2 + NADH + H+ (R01221, EC 1.4.1.27). Catalysed by glycine cleavage system P protein (glycine dehydrogenase): gcvP (CFI11_17515); dihydrolipoyl dehydrogenase: lpdA (CFI11_04285), lpdA (CFI11_13580); glycine cleavage system T protein (aminomethyltransferase): gcvT (CFI11_17525); glycine cleavage system H protein: gcvH (CFI11_17520).
- Demethylmenaquinol <=> Menaquinol. Demethylmenaquinol + S-Adenosyl-L-methionine <=> Menaquinol + S-Adenosyl-L-homocysteine (R09736, EC 2.1.1.163). Catalysed by demethylmenaquinone methyltransferase / 2-methoxy-6-polyprenyl-1,4-benzoquinol methylase: CFI11_00990.
- D-Fructose 6-phosphate <=> D-Mannose 6-phosphate. D-Mannose 6-phosphate <=> D-Fructose 6-phosphate (R00772, EC 5.3.1.8). Catalysed by mannose-1-phosphate guanylyltransferase / mannose-6-phosphate isomerase: CFI11_06505, CFI11_23935.
- D-Mannose 6-phosphate <=> D-Mannose 1-phosphate (R01818, EC 5.4.2.8). Catalysed by phosphomannomutase / phosphoglucomutase: CFI11_07000.
- D-Mannose 1-phosphate <=> GDP-mannose. GTP + D-Mannose 1-phosphate <=> Diphosphate + GDP-mannose (R00885, EC 2.7.7.13). Catalysed by mannose-1-phosphate guanylyltransferase / mannose-6-phosphate isomerase: CFI11_06505, CFI11_23935.
- Anthranilate <=> Anthraniloyl-CoA. ATP + Anthranilate + CoA <=> AMP + Diphosphate + Anthraniloyl-CoA (R00982, EC 6.2.1.32). Catalysed by 2-aminobenzoate-CoA ligase: CFI11_17575.
- Anthraniloyl-CoA <=> 2-Methylquinolin-4-ol. Anthraniloyl-CoA + 2 Malonyl-CoA <=> 2-Methylquinolin-4-ol + 3 CO2 + 3 CoA (R12049, EC 2.3.1.-). Catalysed by acyl carrier protein: CFI11_00370, CFI11_11625, CFI11_13790.
- Indoleglycerol phosphate <=> Indole. Indoleglycerol phosphate <=> Indole + D-Glyceraldehyde 3-phosphate (R02340, EC 4.2.1.20). Catalysed by tryptophan synthase alpha chain: CFI11_05960; tryptophan synthase beta chain: trpB.
- L-Methionine <=> S-Adenosyl-L-methionine. Orthophosphate + Diphosphate + S-Adenosyl-L-methionine <=> ATP + L-Methionine + H2O (R00177, EC 2.5.1.6). Catalysed by S-adenosylmethionine synthetase: CFI11_05820.
- Phosphoenolpyruvate <=> 3-Phosphonopyruvate (R00661, EC 5.4.2.9). Catalysed by phosphoenolpyruvate phosphomutase: aepX (CFI11_00245).
- L-Tryptophan <=> Tryptamine. L-Tryptophan <=> Tryptamine + CO2 (R00685, EC 4.1.1.105, 4.1.1.28). Catalysed by aromatic-L-amino-acid/L-tryptophan decarboxylase: CFI11_01610.
- gamma-Carotene <=> 1'-Hydroxy-gamma-carotene. gamma-Carotene + H2O <=> 1'-Hydroxy-gamma-carotene (R07516, EC 4.2.1.131). Catalysed by carotenoid 1,2-hydratase: CFI11_23525.
- 1'-Hydroxy-1',2'-dihydro-beta,psi-caroten-4'-one <=> Thiothece-474. 1'-Hydroxy-1',2'-dihydro-beta,psi-caroten-4'-one + S-Adenosyl-L-methionine <=> Thiothece-474 + S-Adenosyl-L-homocysteine (R12753, EC 2.1.1.210). Catalysed by demethylspheroidene O-methyltransferase: CFI11_23540.
- L-Arogenate <=> L-Tyrosine. L-Arogenate + NAD+ <=> L-Tyrosine + CO2 + NADH + H+ (R00732, EC 1.3.1.43). Catalysed by cyclohexadieny/prephenate dehydrogenase: CFI11_06550, CFI11_12505.
- L-Arogenate <=> L-Phenylalanine. L-Arogenate <=> L-Phenylalanine + H2O + CO2 (R00691, EC 4.2.1.51). Catalysed by prephenate dehydratase: CFI11_20070.
- L-Glutamate + L-Cysteine => gamma-L-Glutamyl-L-cysteine. ATP + L-Glutamate + L-Cysteine <=> ADP + Orthophosphate + gamma-L-Glutamyl-L-cysteine (R00894, EC 6.3.2.2). Catalysed by glutamate---cysteine ligase: CFI11_20440.
- trans,trans-Farnesyl diphosphate <=> di-trans,poly-cis-Undecaprenyl diphosphate. trans,trans-Farnesyl diphosphate + 8 Isopentenyl diphosphate <=> di-trans,poly-cis-Undecaprenyl diphosphate + 8 Diphosphate (R06447, EC 2.5.1.31). Catalysed by undecaprenyl diphosphate synthase: CFI11_10695.
- trans,trans-Farnesyl diphosphate <=> all-trans-Octaprenyl diphosphate. trans,trans-Farnesyl diphosphate + 5 Isopentenyl diphosphate <=> all-trans-Octaprenyl diphosphate + 5 Diphosphate (R09248, EC 2.5.1.90). Catalysed by octaprenyl-diphosphate synthase: CFI11_04150.
- Acyl-carrier protein + Malonyl-CoA <=> Malonyl-[acyl-carrier protein]. Malonyl-CoA + Acyl-carrier protein <=> CoA + Malonyl-[acyl-carrier protein] (R01626, EC 2.3.1.39). Catalysed by [acyl-carrier-protein] S-malonyltransferase: fabD (CFI11_13800).
- Acetyl-CoA <=> Malonyl-CoA. ATP + Acetyl-CoA + HCO3- <=> ADP + Orthophosphate + Malonyl-CoA (R00742, EC 6.4.1.2). Catalysed by acetyl-CoA carboxylase, biotin carboxylase subunit: CFI11_04720, accC (CFI11_15305); acetyl-CoA carboxylase carboxyl transferase subunit alpha: CFI11_04505; acetyl-CoA carboxylase carboxyl transferase subunit beta: CFI11_01315; acetyl-CoA carboxylase biotin carboxyl carrier protein: CFI11_04725, accB (CFI11_15300).
- Acetaldehyde <=> Acetate. Acetaldehyde + NAD+ + H2O <=> Acetate + NADH + H+ (R00710, EC 1.2.1.3). Catalysed by aldehyde dehydrogenase (NAD+): CFI11_19175, CFI11_21365, CFI11_21475, CFI11_23620.
- Acetate <=> Acetyl-CoA. ATP + Acetate + CoA <=> AMP + Diphosphate + Acetyl-CoA (R00235, EC 6.2.1.1). Catalysed by acetyl-CoA synthetase: acs (CFI11_14320).
- Propanoyl-CoA + Acetyl-CoA <=> 2-Methylacetoacetyl-CoA. Propanoyl-CoA + Acetyl-CoA <=> CoA + 2-Methylacetoacetyl-CoA (R00927, EC 2.3.1.16). Catalysed by acetyl-CoA acyltransferase: CFI11_12005.
- Malonyl-CoA <=> Dodecanoyl-[acyl-carrier protein]. Malonyl-CoA + Acetyl-CoA <=> Dodecanoyl-[acyl-carrier protein] (R11671). Catalysed by 3-oxoacyl-[acyl-carrier protein] reductase: CFI11_03700, CFI11_06165, CFI11_09070, fabG (CFI11_13795), CFI11_22810, fabG (CFI11_23615); enoyl-[acyl-carrier protein] reductase I: CFI11_05750, CFI11_13280; [acyl-carrier-protein] S-malonyltransferase: fabD.
- 4-Hydroxybenzoyl-CoA <=> 4-Hydroxybenzoate. 4-Hydroxybenzoyl-CoA + H2O <=> 4-Hydroxybenzoate + CoA (R01301, EC 3.1.2.23). Catalysed by 4-hydroxybenzoyl-CoA thioesterase: CFI11_04650.
- L-Aspartate <=> Oxaloacetate. L-Aspartate + 2-Oxoglutarate <=> Oxaloacetate + L-Glutamate (R00355, EC 2.6.1.1). Catalysed by aspartate aminotransferase: CFI11_16530; aspartate aminotransferase: CFI11_18265.
- Oxaloacetate <=> Phosphoenolpyruvate. ATP + Oxaloacetate <=> ADP + Phosphoenolpyruvate + CO2 (R00341, EC 4.1.1.49). Catalysed by phosphoenolpyruvate carboxykinase (ATP): CFI11_02195.
- Pyruvate <=> Phosphoenolpyruvate. ATP + Pyruvate <=> ADP + Phosphoenolpyruvate (R00200, EC 2.7.1.40). Catalysed by pyruvate kinase: pyk (CFI11_04055).
- Pyruvate <=> Acetyl-CoA. Pyruvate + CoA + NAD+ <=> Acetyl-CoA + CO2 + NADH + H+ (R00209, EC 1.2.1.104). Catalysed by pyruvate dehydrogenase E1 component subunit alpha: pdhA (CFI11_13655); pyruvate dehydrogenase E1 component subunit beta: CFI11_13660; dihydrolipoyl dehydrogenase: lpdA; pyruvate dehydrogenase E2 component (dihydrolipoyllysine-residue acetyltransferase): CFI11_13665.
- Sinapyl alcohol <=> Syringyl lignin (R03919, EC 1.11.1.21). Catalysed by catalase-peroxidase: katG (CFI11_15030).
- 3,4-Dihydroxy-L-phenylalanine <=> Dopamine. 3,4-Dihydroxy-L-phenylalanine <=> Dopamine + CO2 (R02080, EC 4.1.1.28). Catalysed by aromatic-L-amino-acid/L-tryptophan decarboxylase: CFI11_01610.
- Dopamine <=> 3,4-Dihydroxyphenylacetaldehyde. Dopamine + H2O + Oxygen <=> 3,4-Dihydroxyphenylacetaldehyde + Ammonia + Hydrogen peroxide (R04300, EC 1.4.3.21, 1.4.3.4). Catalysed by monoamine oxidase: CFI11_06345; primary-amine oxidase: CFI11_06270.
- 3-(4-Hydroxyphenyl)pyruvate <=> (S)-4-Hydroxymandelate. 3-(4-Hydroxyphenyl)pyruvate + Oxygen <=> (S)-4-Hydroxymandelate + CO2 (R06632, EC 1.13.11.46). Catalysed by 4-hydroxymandelate synthase: CFI11_12525.
- L-Tyrosine <=> 3-(4-Hydroxyphenyl)pyruvate. L-Tyrosine + 2-Oxoglutarate <=> 3-(4-Hydroxyphenyl)pyruvate + L-Glutamate (R00734, EC 2.6.1.1, 2.6.1.9). Catalysed by aspartate aminotransferase: CFI11_16530; aspartate aminotransferase: CFI11_18265; histidinol-phosphate aminotransferase: CFI11_06545, CFI11_07850.
- L-Tyrosine <=> Tyramine. L-Tyrosine <=> Tyramine + CO2 (R00736, EC 4.1.1.28). Catalysed by aromatic-L-amino-acid/L-tryptophan decarboxylase: CFI11_01610.
- Coniferyl alcohol <=> Guaiacyl lignin (R02596, EC 1.11.1.21). Catalysed by catalase-peroxidase: katG.
- 4-Coumaryl alcohol <=> p-Hydroxyphenyl lignin (R04007, EC 1.11.1.21). Catalysed by catalase-peroxidase: katG.
- Geranylgeranyl diphosphate <=> Phytyl diphosphate. Geranylgeranyl diphosphate + 3 H+ + 3 NADPH <=> Phytyl diphosphate + 3 NADP+ (R02063, EC 1.3.1.83). Catalysed by geranylgeranyl diphosphate/geranylgeranyl-bacteriochlorophyllide a reductase: CFI11_23675.
- all-trans-Neurosporene <=> Chloroxanthin. all-trans-Neurosporene + H2O <=> Chloroxanthin (R07532, EC 4.2.1.131). Catalysed by carotenoid 1,2-hydratase: CFI11_23525.
- Chloroxanthin <=> 3,4-Dihydrospheroidene. Chloroxanthin + S-Adenosyl-L-methionine <=> 3,4-Dihydrospheroidene + S-Adenosyl-L-homocysteine (R07533, EC 2.1.1.210). Catalysed by demethylspheroidene O-methyltransferase: CFI11_23540.
- Chloroxanthin <=> Demethylspheroidene (R07534, EC 1.3.99.27). Catalysed by 1-hydroxycarotenoid 3,4-desaturase: CFI11_23530.
- Demethylspheroidene <=> Spheroidene. Demethylspheroidene + S-Adenosyl-L-methionine <=> Spheroidene + S-Adenosyl-L-homocysteine (R07535, EC 2.1.1.210). Catalysed by demethylspheroidene O-methyltransferase: CFI11_23540.
- Spheroidene <=> Hydroxyspheroidene. Spheroidene + H2O <=> Hydroxyspheroidene (R07536, EC 4.2.1.131). Catalysed by carotenoid 1,2-hydratase: CFI11_23525.
- Hydroxyspheroidene <=> Hydroxyspheroidenone. Hydroxyspheroidene + 2 Oxygen + 4 Reduced ferredoxin + 4 H+ <=> Hydroxyspheroidenone + 3 H2O + 4 Oxidized ferredoxin (R07538, EC 1.14.15.9). Catalysed by spheroidene monooxygenase: CFI11_23505.
- Spheroidene <=> Spheroidenone. Spheroidene + 2 Oxygen + 4 Reduced ferredoxin + 4 H+ <=> Spheroidenone + 3 H2O + 4 Oxidized ferredoxin (R07537, EC 1.14.15.9). Catalysed by spheroidene monooxygenase: CFI11_23505.
- Spheroidenone <=> Hydroxyspheroidenone. Spheroidenone + H2O <=> Hydroxyspheroidenone (R07539, EC 4.2.1.131). Catalysed by carotenoid 1,2-hydratase: CFI11_23525.
- Dimethylallyl diphosphate <=> tRNA containing 6-isopentenyladenosine. Dimethylallyl diphosphate + tRNA adenine <=> Diphosphate + tRNA containing 6-isopentenyladenosine (R01122, EC 2.5.1.75). Catalysed by tRNA dimethylallyltransferase: CFI11_10680.
- Dimethylallyl diphosphate <=> 1-Hydroxy-2-methyl-2-butenyl 4-diphosphate. Dimethylallyl diphosphate + 2 Oxidized ferredoxin + H2O <=> 1-Hydroxy-2-methyl-2-butenyl 4-diphosphate + 2 Reduced ferredoxin + 2 H+ (R08210, EC 1.17.7.4). Catalysed by 4-hydroxy-3-methylbut-2-en-1-yl diphosphate reductase: CFI11_02040.
- Menaquinone <=> Menaquinol. Menaquinone + H+ + NADH <=> Menaquinol + NAD+ (R02964, EC 1.6.5.2). Catalysed by NAD(P)H dehydrogenase (quinone): CFI11_05575, CFI11_05580, CFI11_05680.
- Phenazine-1-carboxylate <=> 1-Hydroxyphenazine. Phenazine-1-carboxylate + NADH + Oxygen + H+ <=> 1-Hydroxyphenazine + NAD+ + CO2 + H2O (R11578, EC 1.14.13.218). Catalysed by 5-methylphenazine-1-carboxylate 1-monooxygenase: CFI11_23685.
- Isochorismate <=> Salicylate. Isochorismate <=> Salicylate + Pyruvate (R06602, EC 4.2.99.21). Catalysed by isochorismate pyruvate lyase: CFI11_17320.
- Phylloquinol <=> Phylloquinone. Phylloquinone + NADH + H+ <=> Phylloquinol + NAD+ (R03816, EC 1.6.5.2). Catalysed by NAD(P)H dehydrogenase (quinone): CFI11_05575, CFI11_05580, CFI11_05680.
- L-Histidine <=> Histamine. L-Histidine <=> Histamine + CO2 (R01167, EC 4.1.1.22). Catalysed by histidine decarboxylase: CFI11_08090.
- 2-Oxoglutarate <=> Succinyl-CoA. 2-Oxoglutarate + CoA + NAD+ <=> Succinyl-CoA + CO2 + NADH + H+ (R08549, EC 1.2.1.105). Catalysed by 2-oxoglutarate dehydrogenase E1 component: CFI11_04305; dihydrolipoyl dehydrogenase: lpdA; 2-oxoglutarate dehydrogenase E2 component (dihydrolipoamide succinyltransferase): CFI11_04300.
- L-Glutamate <=> 2-Oxoglutarate. 2 L-Glutamate + NADP+ <=> L-Glutamine + 2-Oxoglutarate + NADPH + H+ (R00114, EC 1.4.1.13). Catalysed by glutamate synthase (NADPH) large chain: CFI11_23025; glutamate synthase (NADPH) small chain: CFI11_23045.
- L-Glutamate <=> L-Glutamyl 5-phosphate. ATP + L-Glutamate <=> ADP + L-Glutamyl 5-phosphate (R00239, EC 2.7.2.11). Catalysed by glutamate 5-kinase: CFI11_12100.
- L-Glutamate <=> N-Acetyl-L-glutamate. Acetyl-CoA + L-Glutamate <=> CoA + N-Acetyl-L-glutamate (R00259, EC 2.3.1.1). Catalysed by glutamate N-acetyltransferase / amino-acid N-acetyltransferase: CFI11_23215.
- N-Acetyl-L-glutamate <=> N-Acetyl-L-glutamate 5-phosphate. ATP + N-Acetyl-L-glutamate <=> ADP + N-Acetyl-L-glutamate 5-phosphate (R02649, EC 2.7.2.8). Catalysed by acetylglutamate kinase: argB (CFI11_02800).
- L-Glutamate + L-Aspartate 4-semialdehyde <=> 2-Oxoglutarate + L-2,4-Diaminobutanoate (R06977, EC 2.6.1.76). Catalysed by diaminobutyrate-2-oxoglutarate transaminase: ectB (CFI11_01510).
- Uroporphyrinogen I <=> Coproporphyrinogen I. Uroporphyrinogen I <=> Coproporphyrinogen I + 4 CO2 (R04972, EC 4.1.1.37). Catalysed by uroporphyrinogen decarboxylase: CFI11_03820.
- Coproporphyrinogen III <=> Coproporphyrin III. Coproporphyrinogen III + 3 Oxygen <=> Coproporphyrin III + 3 Hydrogen peroxide (R04178, EC 1.3.3.15). Catalysed by protoporphyrinogen/coproporphyrinogen III oxidase: CFI11_22975.
- Protoporphyrin <=> Magnesium protoporphyrin. ATP + Protoporphyrin + Magnesium cation + H2O <=> ADP + Orthophosphate + Magnesium protoporphyrin + 2 H+ (R03877, EC 6.6.1.1). Catalysed by magnesium chelatase subunit H: CFI11_23850; magnesium chelatase subunit D: CFI11_23495; magnesium chelatase subunit I: bchI (CFI11_23500).
- Magnesium protoporphyrin <=> Magnesium protoporphyrin monomethyl ester. S-Adenosyl-L-methionine + Magnesium protoporphyrin <=> S-Adenosyl-L-homocysteine + Magnesium protoporphyrin monomethyl ester (R04237, EC 2.1.1.11). Catalysed by magnesium-protoporphyrin O-methyltransferase: CFI11_23860.
- Magnesium protoporphyrin monomethyl ester <=> 13(1)-Hydroxy-magnesium-protoporphyrin IX 13-monomethyl ester. Magnesium protoporphyrin monomethyl ester + NADPH + H+ + Oxygen <=> 13(1)-Hydroxy-magnesium-protoporphyrin IX 13-monomethyl ester + NADP+ + H2O (R06265, EC 1.14.13.81). Catalysed by magnesium-protoporphyrin IX monomethyl ester (oxidative) cyclase: acsF (CFI11_23890).
- 13(1)-Hydroxy-magnesium-protoporphyrin IX 13-monomethyl ester <=> 13(1)-Oxo-magnesium-protoporphyrin IX 13-monomethyl ester. 13(1)-Hydroxy-magnesium-protoporphyrin IX 13-monomethyl ester + NADPH + H+ + Oxygen <=> 13(1)-Oxo-magnesium-protoporphyrin IX 13-monomethyl ester + NADP+ + 2 H2O (R06266, EC 1.14.13.81). Catalysed by magnesium-protoporphyrin IX monomethyl ester (oxidative) cyclase: acsF.
- 13(1)-Oxo-magnesium-protoporphyrin IX 13-monomethyl ester <=> Divinylprotochlorophyllide. 13(1)-Oxo-magnesium-protoporphyrin IX 13-monomethyl ester + NADPH + H+ + Oxygen <=> Divinylprotochlorophyllide + NADP+ + 2 H2O (R06267, EC 1.14.13.81). Catalysed by magnesium-protoporphyrin IX monomethyl ester (oxidative) cyclase: acsF.
- 13(1)-Oxo-magnesium-protoporphyrin IX 13-monomethyl ester <=> Divinylprotochlorophyllide. 13(1)-Oxo-magnesium-protoporphyrin IX 13-monomethyl ester + S-Adenosyl-L-methionine <=> Divinylprotochlorophyllide + 5'-Deoxyadenosine + L-Methionine (R06270, EC 1.21.98.3). Catalysed by anaerobic magnesium-protoporphyrin IX monomethyl ester cyclase: bchE (CFI11_06885).
- 13(1)-Hydroxy-magnesium-protoporphyrin IX 13-monomethyl ester <=> 13(1)-Oxo-magnesium-protoporphyrin IX 13-monomethyl ester. 13(1)-Hydroxy-magnesium-protoporphyrin IX 13-monomethyl ester + S-Adenosyl-L-methionine <=> 13(1)-Oxo-magnesium-protoporphyrin IX 13-monomethyl ester + 5'-Deoxyadenosine + L-Methionine (R06269, EC 1.21.98.3). Catalysed by anaerobic magnesium-protoporphyrin IX monomethyl ester cyclase: bchE.
- Magnesium protoporphyrin monomethyl ester <=> 13(1)-Hydroxy-magnesium-protoporphyrin IX 13-monomethyl ester. Magnesium protoporphyrin monomethyl ester + S-Adenosyl-L-methionine + H2O <=> 13(1)-Hydroxy-magnesium-protoporphyrin IX 13-monomethyl ester + 5'-Deoxyadenosine + L-Methionine (R06268, EC 1.21.98.3). Catalysed by anaerobic magnesium-protoporphyrin IX monomethyl ester cyclase: bchE.
- Heme <=> Heme O. Heme + H2O + trans,trans-Farnesyl diphosphate <=> Heme O + Diphosphate (R07411, EC 2.5.1.141). Catalysed by heme o synthase: CFI11_17180.
- Heme O <=> Heme A. Heme O + H2O + 2 Acceptor <=> Heme A + 2 Reduced acceptor (R07412, EC 1.17.99.9). Catalysed by heme a synthase: CFI11_11155.
- Heme <=> Biliverdin-IX-delta. Heme + 3 Reduced acceptor + 3 Oxygen <=> Biliverdin-IX-delta + CO + Fe2+ + 3 Acceptor + 3 H2O (R11816, EC 1.14.99.58). Catalysed by heme oxygenase (biliverdin-IX-beta and delta-forming): CFI11_03550.
- 3-Phospho-D-glycerate <=> 3-Phospho-D-glyceroyl phosphate. ATP + 3-Phospho-D-glycerate <=> ADP + 3-Phospho-D-glyceroyl phosphate (R01512, EC 2.7.2.3). Catalysed by phosphoglycerate kinase: pgk (CFI11_13645).
- 3-Phospho-D-glycerate <=> 3-Phosphonooxypyruvate. 3-Phospho-D-glycerate + NAD+ <=> 3-Phosphonooxypyruvate + NADH + H+ (R01513, EC 1.1.1.95). Catalysed by D-3-phosphoglycerate dehydrogenase / 2-oxoglutarate reductase: CFI11_00950.
- L-Serine <=> Pyruvate. L-Serine <=> Pyruvate + Ammonia (R00220, EC 4.3.1.17, 4.3.1.19). Catalysed by L-serine dehydratase: CFI11_16210; threonine dehydratase: CFI11_05735, CFI11_22925, CFI11_23370.
- L-Serine <=> O-Phospho-L-serine. O-Phospho-L-serine + H2O <=> L-Serine + Orthophosphate (R00582, EC 3.1.3.3). Catalysed by phosphoserine phosphatase: serB (CFI11_00940).
- O-Phospho-L-serine <=> 3-Phosphonooxypyruvate. O-Phospho-L-serine + 2-Oxoglutarate <=> 3-Phosphonooxypyruvate + L-Glutamate (R04173, EC 2.6.1.52). Catalysed by phosphoserine aminotransferase: CFI11_00945.
- L-Cystathionine <=> L-Homocysteine. L-Cystathionine + H2O <=> L-Homocysteine + Ammonia + Pyruvate (R01286, EC 4.4.1.13). Catalysed by cysteine-S-conjugate beta-lyase: metC (CFI11_14745); cysteine-S-conjugate beta-lyase: CFI11_01985.
- L-Homocysteine <=> L-Methionine. 5-Methyltetrahydrofolate + L-Homocysteine <=> Tetrahydrofolate + L-Methionine (R00946, EC 2.1.1.13). Catalysed by 5-methyltetrahydrofolate--homocysteine methyltransferase: CFI11_12200, CFI11_12845.
- 2-(2'-Methylthio)ethylmalic acid <=> 3-(2'-Methylthio)ethylmalic acid (R08620, EC 4.2.1.170). Catalysed by 3-isopropylmalate/(R)-2-methylmalate dehydratase large subunit: leuC, CFI11_22525.
- 2-Oxo-5-methylthiopentanoic acid <=> Homomethionine. 2-Oxo-5-methylthiopentanoic acid + L-Amino acid <=> Homomethionine + 2-Oxo acid (R08622, EC 2.6.1.-). Catalysed by branched-chain amino acid aminotransferase: CFI11_00725, ilvE, CFI11_16365, CFI11_20645, CFI11_23395.
- L-Homocysteine <=> L-Methionine. 5-Methyltetrahydropteroyltri-L-glutamate + L-Homocysteine <=> Tetrahydropteroyltri-L-glutamate + L-Methionine (R04405, EC 2.1.1.14). Catalysed by 5-methyltetrahydropteroyltriglutamate--homocysteine methyltransferase: CFI11_22205.
- D-Glycerate <=> 2-Phospho-D-glycerate. D-Glycerate + ATP <=> 2-Phospho-D-glycerate + ADP (R08572, EC 2.7.1.165). Catalysed by glycerate 2-kinase: CFI11_07720; glycerate 2-kinase: CFI11_07735.
- 2-Phospho-D-glycerate <=> Phosphoenolpyruvate. 2-Phospho-D-glycerate <=> Phosphoenolpyruvate + H2O (R00658, EC 4.2.1.11). Catalysed by enolase 1/2/3: CFI11_10280.
- 2-Phospho-D-glycerate <=> 3-Phospho-D-glycerate (R01518, EC 5.4.2.11, 5.4.2.12). Catalysed by 2,3-bisphosphoglycerate-independent phosphoglycerate mutase: CFI11_01245; 2,3-bisphosphoglycerate-dependent phosphoglycerate mutase: CFI11_12035.
- Ammonia <=> L-Glutamine. L-Glutamine + H2O <=> L-Glutamate + Ammonia (R00256, EC 3.5.1.2, 6.3.5.5). Catalysed by carbamoyl-phosphate synthase large subunit: CFI11_06880; carbamoyl-phosphate synthase small subunit: CFI11_14220; phosphoribosylformylglycinamidine synthase subunit PurQ / glutaminase: CFI11_12820.
- L-Proline <=> (S)-1-Pyrroline-5-carboxylate. L-Proline + NAD+ <=> (S)-1-Pyrroline-5-carboxylate + NADH + H+ (R01248, EC 1.5.1.2). Catalysed by pyrroline-5-carboxylate reductase: CFI11_06835.
- L-Proline <=> (S)-1-Pyrroline-5-carboxylate. L-Proline + NADP+ <=> (S)-1-Pyrroline-5-carboxylate + NADPH + H+ (R01251, EC 1.5.1.2). Catalysed by pyrroline-5-carboxylate reductase: CFI11_06835.
- L-Proline <=> (S)-1-Pyrroline-5-carboxylate. L-Proline + Quinone <=> (S)-1-Pyrroline-5-carboxylate + Hydroquinone (R01253, EC 1.5.5.2). Catalysed by proline dehydrogenase: CFI11_09310; RHH-type transcriptional regulator, proline utilization regulon repressor / proline dehydrogenase / delta 1-pyrroline-5-carboxylate dehydrogenase: CFI11_07930.
- ATP + Glycerol <=> ADP + sn-Glycerol 3-phosphate (R00847, EC 2.7.1.30). Catalysed by glycerol kinase: glpK (CFI11_07610).

This pathway is Biosynthesis of secondary metabolites - Thalassococcus sp. S3.
KEGG pathway thaa01110
